benzoate biosynthesis II (CoA-independent, non-beta-oxidative) in Enterobacter hormaechei
Subsystem of Enterobacter-Hormaechei (paromita98/RECONSTRUCTION-OF-GENOME-SCALE-METABOLIC-MODEL), a genome-scale metabolic model of Enterobacter hormaechei. It holds 7 reactions and 11 genes.

1. L-phenylalanine ammonia-lyase (trans-cinnamate-forming), EC 4.3.1.23, 4.3.1.25
   L-Phenylalanine -> NH3 + (E)-Cinnamate  (cytosol)

2. 4-hydroxybenzaldehyde:NAD+ oxidoreductase, EC 1.2.1.28
   H2O + NAD + p-Hydroxybenzaldehyde <-> 2 H+ + NADH + 4-Hydroxybenzoate  (cytosol)
   Genes: NZ_CP035385_1_1187028_1185559 or NZ_CP035385_1_2208910_2210385 or NZ_CP035385_1_2338123_2339532 or NZ_CP035385_1_3870163_3868730 or NZ_CP035385_1_4301117_4299681 or NZ_CP035385_1_4646031_4644496 or NZ_CP035385_1_571701_573122 or NZ_CP035385_1_590638_589175

3. Benzaldehyde:NAD+ oxidoreductase, EC 1.2.1.29
   H2O + NAD + Benzaldehyde <-> 2 H+ + NADH + Benzoate  (cytosol)
   Genes: NZ_CP035385_1_1187028_1185559 or NZ_CP035385_1_2208910_2210385 or NZ_CP035385_1_2261572_2263008 or NZ_CP035385_1_2338123_2339532 or NZ_CP035385_1_2487353_2485905 or NZ_CP035385_1_3870163_3868730 or NZ_CP035385_1_4301126_4299681 or NZ_CP035385_1_571701_573122 or NZ_CP035385_1_590638_589175

4. p-Methylbenzaldehyde:NADP+ oxidoreductase, EC 1.2.1.28
   H2O + NADP + p-Tolualdehyde <-> 2 H+ + NADPH + Toluate  (cytosol)
   Genes: NZ_CP035385_1_2208910_2210385 or NZ_CP035385_1_2338123_2339532 or NZ_CP035385_1_571701_573122

5. rxn03934, EC 1.2.1.28
   H2O + NADP + o-Tolualdehyde <-> 2 H+ + NADPH + o-Toluate  (cytosol)
   Genes: NZ_CP035385_1_2208910_2210385 or NZ_CP035385_1_2338123_2339532 or NZ_CP035385_1_571701_573122

6. rxn03935, EC 1.2.1.28
   H2O + NADP + m-Tolualdehyde <-> 2 H+ + NADPH + m-toluate  (cytosol)
   Genes: NZ_CP035385_1_2208910_2210385 or NZ_CP035385_1_2338123_2339532 or NZ_CP035385_1_571701_573122

7. 3-hydroxybenzaldehyde:NAD+ oxidoreductase, EC 1.2.1.28
   H2O + NAD + 3-Hydroxybenzaldehyde <-> 2 H+ + NADH + 3-Hydroxybenzoate  (cytosol)
   Genes: NZ_CP035385_1_1187028_1185559 or NZ_CP035385_1_2208910_2210385 or NZ_CP035385_1_2338123_2339532 or NZ_CP035385_1_3870163_3868730 or NZ_CP035385_1_4301117_4299681 or NZ_CP035385_1_4646031_4644496 or NZ_CP035385_1_571701_573122 or NZ_CP035385_1_590638_589175

Genes: NZ_CP035385_1_1187028_1185559, NZ_CP035385_1_2208910_2210385, NZ_CP035385_1_2338123_2339532, NZ_CP035385_1_3870163_3868730, NZ_CP035385_1_4301117_4299681, NZ_CP035385_1_4646031_4644496, NZ_CP035385_1_571701_573122, NZ_CP035385_1_590638_589175, NZ_CP035385_1_2261572_2263008, NZ_CP035385_1_2487353_2485905, NZ_CP035385_1_4301126_4299681